Gut microbiome atlas model msp_0063: One carbon pool by folate
Organism: Bacteroides clarus (metagenomic species pangenome msp_0063)
18 reactions.
The model file names no subsystems; reactions are grouped by the subsystem or pathway that their identifiers have in BiGG, VMH, KEGG or MetaCyc, so a group may be only a fragment of its pathway.

1. 5,6,7,8-Tetrahydrofolate:NAD+ oxidoreductase (rxn00684), EC 1.5.1.3
   NADH + H+ + Dihydrofolate → NAD + Tetrahydrofolate  (cytosol)

2. Formate:tetrahydrofolate ligase (ADP-forming) (rxn00690), EC 3.5.4.9, 6.3.4.3
   ATP + Formate + Tetrahydrofolate → ADP + Phosphate + 10-Formyltetrahydrofolate  (cytosol)

3. 10-formyltetrahydrofolate:NADP+ oxidoreductase (rxn00688), EC 1.5.1.6
   H2O + NADP + 10-Formyltetrahydrofolate → NADPH + CO2 + H+ + Tetrahydrofolate  (cytosol)

4. dihydrofolate reductase (rxn12649), EC 1.5.1.3
   2 NADP + Tetrahydrofolate → 2 NADPH + 2 H+ + Folate  (cytosol)

5. 5,6,7,8-Tetrahydrofolate:NAD+ oxidoreductase (rxn14120), EC 1.5.1.3
   2 NAD + Tetrahydrofolate ⇌ 2 NADH + 2 H+ + Folate  (cytosol)

6. 5,10-Methenyltetrahydrofolate 5-hydrolase(decyclizing) (rxn01211), EC 3.5.4.9, 6.3.4.3
   H2O + 5-10-Methenyltetrahydrofolate ⇌ H+ + 10-Formyltetrahydrofolate  (cytosol)

7. 10-Formyltetrahydrofolate:L-methionyl-tRNA N-formyltransferase (rxn06538), EC 2.1.2.9
   10-Formyltetrahydrofolate + L-Methionyl-tRNA → H+ + Tetrahydrofolate + N-Formylmethionyl-tRNA  (cytosol)

8. 5,6,7,8-Tetrahydrofolate:NADP+ oxidoreductase (rxn00686), EC 1.5.1.3
   NADPH + H+ + Dihydrofolate → NADP + Tetrahydrofolate  (cytosol)

9. 5,10-methylenetetrahydrofolate:NADP+ oxidoreductase (rxn00907), EC 1.5.1.5
   NADP + 5-10-Methylenetetrahydrofolate ⇌ NADPH + 5-10-Methenyltetrahydrofolate  (cytosol)

10. S-Aminomethyldihydrolipoylprotein:(6S)-tetrahydrofolate (rxn01652), EC 2.1.2.10
   H2O + 5-10-Methenyltetrahydrofolate ⇌ H+ + 5-Formyltetrahydrofolate  (cytosol)

11. 5-Formyltetrahydrofolate cyclo-ligase (ADP-forming) (rxn01653), EC 6.3.3.2
   ATP + 5-Formyltetrahydrofolate → ADP + Phosphate + 5-10-Methenyltetrahydrofolate  (cytosol)

12. rxn03005, EC 2.1.2.2
   H2O + 5-10-Methenyltetrahydrofolate + GAR → 2 H+ + Tetrahydrofolate + N-Formyl-GAR  (cytosol)

13. 5-Formyltetrahydrofolate:L-glutamate N-formiminotransferase (rxn02283), EC 2.1.2.5
   L-Glutamate + 5-Formyltetrahydrofolate → H+ + Tetrahydrofolate + N-Formyl-L-glutamate  (cytosol)

14. 5-methyltetrahydrofolate:NADP+ oxidoreductase (rxn00910), EC 1.5.1.20, 1.7.99.5
   NADPH + H+ + 5-10-Methylenetetrahydrofolate → NADP + 5-Methyltetrahydrofolate  (cytosol)

15. Dihydrofolate:NAD+ oxidoreductase (rxn01601), EC 1.5.1.3
   NAD + Dihydrofolate → NADH + H+ + Folate  (cytosol)

16. Dihydrofolate:NADP+ oxidoreductase (rxn01602), EC 1.5.1.3
   NADP + Dihydrofolate → NADPH + H+ + Folate  (cytosol)

17. 5-Formiminotetrahydrofolate ammonia-lyase (cyclizing) (rxn01654), EC 4.3.1.4
   2 H+ + 5-Formiminotetrahydrofolate → NH3 + 5-10-Methenyltetrahydrofolate  (cytosol)

18. 5-methyltetrahydrofolate:NAD+ oxidoreductase (rxn04954), EC 1.5.1.20
   NADH + H+ + 5-10-Methylenetetrahydrofolate → NAD + 5-Methyltetrahydrofolate  (cytosol)